Genome-scale metabolic model for hepatocytes, iHepatocytes2322 (SysBioChalmers/EnzymeConstrained_humanModels): Aminoacyl-tRNA biosynthesis
Organism: Homo sapiens
21 reactions and 32 genes.

reaction | equation | compartment | EC | gene rule | PMID
HMR_5130 | ATP_C10H16N5O13P3 + tRNA(tyr) + tyrosine_C9H11NO3 → AMP_C10H14N5O7P + L-tyrosyl-tRNA(tyr)_C24H30N6O12PR(C5H8O6PR)n + PPi_H4O7P2 | cytosol | 6.1.1.1 | (YARS1) or (YARS2) | -
HMR_5131 | alanine_C3H7NO2 + ATP_C10H16N5O13P3 + tRNA(ala) → AMP_C10H14N5O7P + L-alanyl-tRNA(ala)_C13H22NO11PR2(C5H8O6PR)n + PPi_H4O7P2 | cytosol | 6.1.1.7 | (AARS1) or (AARS2) | -
HMR_5132 | arginine_C6H14N4O2 + ATP_C10H16N5O13P3 + tRNA(arg) → AMP_C10H14N5O7P + L-arginyl-tRNA(arg)_C21H33N9O11PR(C5H8O6PR)n + PPi_H4O7P2 | cytosol | 6.1.1.19 | RARS2 | -
HMR_5133 | asparagine_C4H8N2O3 + ATP_C10H16N5O13P3 + tRNA(asn) → AMP_C10H14N5O7P + L-asparaginyl-tRNA(asn)_C14H23N2O12PR2(C5H8O6PR)n + PPi_H4O7P2 | cytosol | 6.1.1.22 | (NARS1) or (NARS2) | -
HMR_5134 | aspartate_C4H7NO4 + ATP_C10H16N5O13P3 + tRNA(asp) → AMP_C10H14N5O7P + L-aspartyl-tRNA(asp)_C14H22NO13PR2(C5H8O6PR)n + PPi_H4O7P2 | cytosol | 6.1.1.12 | (DARS1) or (DARS2) | -
HMR_5135 | ATP_C10H16N5O13P3 + cysteine_C3H7NO2S + tRNA(cys) → AMP_C10H14N5O7P + L-cysteinyl-tRNA(cys)_C18H26N6O11PSR(C5H8O6PR)n + PPi_H4O7P2 | cytosol | 6.1.1.16 | CARS2 | -
HMR_5136 | ATP_C10H16N5O13P3 + glutamine_C5H10N2O3 + tRNA(gln) → AMP_C10H14N5O7P + L-glutaminyl-tRNA(gln)_C20H29N7O12PR(C5H8O6PR)n + PPi_H4O7P2 | cytosol | 6.1.1.18 | QARS1 | -
HMR_5137 | ATP_C10H16N5O13P3 + glutamate_C5H9NO4 + tRNA(glu) → AMP_C10H14N5O7P + L-glutamyl-tRNA(glu)_C20H28N6O13PR(C5H8O6PR)n + PPi_H4O7P2 | cytosol | 6.1.1.17 | (EARS2) or (EPRS1) | -
HMR_5138 | ATP_C10H16N5O13P3 + glycine_C2H5NO2 + tRNA(gly) → AMP_C10H14N5O7P + glycyl-tRNA(gly)_C12H20NO11PR2(C5H8O6PR)n + PPi_H4O7P2 | cytosol | 6.1.1.14 | GARS1 | -
HMR_5139 | ATP_C10H16N5O13P3 + histidine_C6H9N3O2 + tRNA(his) → AMP_C10H14N5O7P + L-histidyl-tRNA(his)_C16H24N3O11PR2(C5H8O6PR)n + PPi_H4O7P2 | cytosol | 6.1.1.21 | (HARS2) or (HARS1) | -
HMR_5140 | ATP_C10H16N5O13P3 + isoleucine_C6H13NO2 + tRNA(ile) → AMP_C10H14N5O7P + L-isoleucyl-tRNA(ile)_C21H32N6O11PR(C5H8O6PR)n + PPi_H4O7P2 | cytosol | 6.1.1.5 | (IARS2) or (IARS1) | -
HMR_5141 | ATP_C10H16N5O13P3 + leucine_C6H13NO2 + tRNA(leu) → AMP_C10H14N5O7P + L-leucyl-tRNA(leu)_C21H32N6O11PR(C5H8O6PR)n + PPi_H4O7P2 | cytosol | 6.1.1.4 | (LARS2) or (LARS1) | -
HMR_5142 | ATP_C10H16N5O13P3 + lysine_C6H14N2O2 + tRNA(lys) → AMP_C10H14N5O7P + L-lysyl-tRNA(lys)_C16H29N2O11PR2(C5H8O6PR)n + PPi_H4O7P2 | cytosol | 6.1.1.6 | KARS1 | -
HMR_5143 | ATP_C10H16N5O13P3 + methionine_C5H11NO2S + tRNA(met) → AMP_C10H14N5O7P + L-methionyl-tRNA(met)_C20H30N6O11PSR(C5H8O6PR)n + PPi_H4O7P2 | cytosol | 6.1.1.10 | (MARS1) or (MARS2) | -
HMR_5144 | 10-formyl-THF_C20H23N7O7 + L-methionyl-tRNA(met)_C20H30N6O11PSR(C5H8O6PR)n → N-formylmethionyl-tRNA_C21H30N6O12PSR(C5H8O6PR)n + THF_C19H23N7O6 | cytosol | 2.1.2.9 | MTFMT | -
HMR_5145 | ATP_C10H16N5O13P3 + phenylalanine_C9H11NO2 + tRNA(phe) → AMP_C10H14N5O7P + L-phenylalanyl-tRNA(phe)_C19H26NO11PR2(C5H8O6PR)n + PPi_H4O7P2 | cytosol | 6.1.1.20 | FARS2 | -
HMR_5146 | ATP_C10H16N5O13P3 + proline_C5H9NO2 + tRNA(pro) → AMP_C10H14N5O7P + L-prolyl-tRNA(pro)_C15H24NO11PR2(C5H8O6PR)n + PPi_H4O7P2 | cytosol | 6.1.1.15 | (EPRS1) or (PARS2) | -
HMR_5147 | ATP_C10H16N5O13P3 + serine_C3H7NO3 + tRNA(ser) → AMP_C10H14N5O7P + L-seryl-tRNA(ser)_C13H22NO12PR2(C5H8O6PR)n + PPi_H4O7P2 | cytosol | 6.1.1.11 | SARS2 | -
HMR_5148 | ATP_C10H16N5O13P3 + threonine_C4H9NO3 + tRNA(thr) → AMP_C10H14N5O7P + L-threonyl-tRNA(thr)_C14H24NO12PR2(C5H8O6PR)n + PPi_H4O7P2 | cytosol | 6.1.1.3 | (TARS1) or (TARS2) | -
HMR_5149 | ATP_C10H16N5O13P3 + tRNA(trp) + tryptophan_C11H12N2O2 → AMP_C10H14N5O7P + L-tryptophanyl-tRNA(trp)_C26H31N7O11PR(C5H8O6PR)n + PPi_H4O7P2 | cytosol | 6.1.1.2 | WARS1 | -
HMR_5150 | ATP_C10H16N5O13P3 + tRNA(val) + valine_C5H11NO2 → AMP_C10H14N5O7P + L-valyl-tRNA(val)_C20H30N6O11PR(C5H8O6PR)n + PPi_H4O7P2 | cytosol | 6.1.1.9 | (VARS2) or (VARS1) | -